Sulfur cycle - Taurinivorans muris
KEGG pathway tmur01320
Organism: Taurinivorans muris (Prokaryotes > Bacteria > Thermodesulfobacteriota > Taurinivorans)
Genes are placed on KEGG's reference pathway by orthology. The organism may not use every step.
Class: Pathway map

[Dissimilatory sulfate reduction, sulfate => H2S (module M00596, partly present)]
1. Sulfate => Adenylyl sulfate. Reaction R00529. No gene is listed for this step.
2. Adenylyl sulfate => Sulfite. AMP + Sulfite + FAD <=> Adenylyl sulfate + FADH2 (R08553, EC 1.8.99.2). Catalysed by adenylylsulfate reductase, subunit A: JBF11_01690; adenylylsulfate reductase, subunit B: JBF11_01695.
3. Sulfite => Protein-trisulfide. Protein-trisulfide + NAD+ + 3 H2O <=> Protein dithiol + Sulfite + NADH + H+ (R00861, EC 1.8.1.22). Catalysed by dissimilatory sulfite reductase alpha subunit: dsrA (JBF11_07880); dissimilatory sulfite reductase beta subunit: dsrB (JBF11_07875).
4. Protein-trisulfide => Hydrogen sulfide. Hydrogen sulfide + Protein dithiol + 2 p-Benzoquinone <=> Protein-trisulfide + 2 Hydroquinone (R13227, EC 1.8.5.10). Catalysed by [DsrC]-trisulfide reductase subunit M: dsrM (JBF11_08160); [DsrC]-trisulfide reductase subunit K: JBF11_08165; [DsrC]-trisulfide reductase subunit J: dsrJ (JBF11_08170); [DsrC]-trisulfide reductase subunit O: JBF11_08175; [DsrC]-trisulfide reductase subunit P: nrfD (JBF11_08180).

[Further reactions]
Hydrogen sulfide => L-Cysteine. O-Acetyl-L-serine + Hydrogen sulfide <=> L-Cysteine + Acetate (R00897, EC 2.5.1.47). Catalysed by cysteine synthase: JBF11_06220.

[Modules complete in this genome]
Cysteine biosynthesis, serine => cysteine (M00021)
